2702.438 (emmamglass/bacterialvaginosis_interactions): Sphingolipid metabolism
Organism: Gardnerella vaginalis
6 reactions and 7 genes.
The model file names no subsystems; reactions are grouped by the subsystem or pathway that their identifiers have in BiGG, VMH, KEGG or MetaCyc, so a group may be only a fragment of its pathway.
The model names genes by KEGG entries, such as bbp:BBPR_0482. These are probably homologs, not this organism's own genes.

reaction | equation | compartment | EC | gene rule | PMID
rxn15402_c: R06099 | LacCer + H2O <=> alpha-D-Galactose + Glucocerebroside | cytosol | 3.2.1.23 | bbp:BBPR_0482 or tit:Thit_0052 or alus:STSP2_02529 or gvh:HMPREF9231_1385 or lrs:PX52LOC_03356 | -
rxn06798_c: Sulfatide sulfohydrolase | Sulfatide + H2O <=> Sulfate + H+ + Cerebroside | cytosol | 3.1.6.1, 3.1.6.8 | vir:X953_15095 | -
rxn15443_c: Acylneuraminyl hydrolase | Cerebroside + 5-acetamido-3,5-dideoxy-D-glycero-beta-D-galacto-non-2-ulopyranosonate <=> GM4 + H2O | cytosol | 3.2.1.18 | gvh:HMPREF9231_0063 | -
rxn00948_c: Palmitoyl-CoA:L-serine C-palmitoyltransferase (decarboxylating) | L-Serine + H+ + Palmitoyl-CoA <=> 3-Dehydrosphinganine + CoA + CO2 | cytosol | 2.3.1.50 | - | -
rxn02134_c: Sphinganine:NADP+ 3-oxidoreductase | Sphinganine + NADP <=> NADPH + H+ + 3-Dehydrosphinganine | cytosol | 1.1.1.102 | - | -
rxn02133_c: ATP:sphinganine 1-phosphotransferase | Sphinganine + ATP <=> ADP + H+ + Sphinganine 1-phosphate | cytosol | 2.7.1.91 | - | -